One subsystem of Path2Models BMID000000141110, a genome-scale metabolic model of Laribacter hongkongensis (strain HLHK9): 6 reactions and 1 gene.
The model assigns no subsystems; reactions are grouped by the KEGG pathway of their KEGG reaction, so a group may be only a fragment of its pathway. Arrows are two-way because the pipeline did not curate directions.

1. 4,5:9,10-diseco-3-hydroxy-5,9,17-trioxoandrosta-1(10),2-diene-4-oate hydrolase ( (2Z,4Z)-2-hydroxyhexa-2,4-dienoate-forming), EC 3.7.1.17
   H2O + 3-Hydroxy-5,9,17-trioxo-4,5:9,10-disecoandrosta-1(10),2-dien-4-oate <=> H(+) + 2-Hydroxy-cis-hex-2,4-dienoate + 9,17-dioxo-1,2,3,4,10,19-hexanorandrostan-5-oate  (intracellular)

2. 3,4-Dihydroxy-9,10-secoandrosta-1,3,5(10)-triene-9,17-dione:oxygen 4,5-oxidoreductase (decyclizing), EC 1.13.11.25
   H(+) + 3-Hydroxy-5,9,17-trioxo-4,5:9,10-disecoandrosta-1(10),2-dien-4-oate <=> 3,4-dihydroxy-9,10-secoandrosta-1,3,5(10)-triene-9,17-dione + dioxygen  (intracellular)

3. 3-hydroxy-9,10-secoandrosta-1,3,5(10)-triene-9,17-dione,FMNH2:oxygen oxidoreductase, EC 1.14.14.12
   H(+) + H2O + 3,4-dihydroxy-9,10-secoandrosta-1,3,5(10)-triene-9,17-dione + flavin mononucleotide <=> FMNH2 + dioxygen + 3-hydroxy-9,10-secoandrosta-1,3,5(10)-triene-9,17-dione  (intracellular)

4. R09885
   3-hydroxy-9,10-secoandrosta-1,3,5(10)-triene-9,17-dione <=> 9alpha-hydroxyandrosta-1,4-diene-3,17-dione  (intracellular)

5. androsta-1,4-diene-3,17-dione,NADH:oxygen oxidoreductase (9alpha-hydroxylating), EC 1.14.13.142
   H2O + 9alpha-hydroxyandrosta-1,4-diene-3,17-dione + NAD(+) <=> H(+) + NADH(2-) + androsta-1,4-diene-3,17-dione + dioxygen  (intracellular)
   Genes: MetaCyc_GHO5_435_MONOMER

6. androstenedione:acceptor Delta1-oxidoreductase, EC 1.3.99.4
   androstenedione + an oxidized electron acceptor <=> AH2 + androsta-1,4-diene-3,17-dione  (intracellular)

Subsystem: Steroid degradation